One subsystem of L_lactis_310 (DriesClose/Validation-PaRMMoSaHN), a genome-scale metabolic model of an organism or community that the file does not name: 23 reactions and 9 genes.

reaction | equation | compartment | EC | gene rule | PMID
2-phospho-D-glycerate hydro-lyase (phosphoenolpyruvate-forming) | 2-Phospho-D-glycerate <-> H2O + Phosphoenolpyruvate | cytosol | 4.2.1.11 | MAHDIM_02005 or MAHDIM_03710 | -
ATP:pyruvate 2-O-phosphotransferase | H+ + ADP + Phosphoenolpyruvate -> Pyruvate + ATP | cytosol | 2.7.1.40 | MAHDIM_07585 | -
GTP:pyruvate 2-O-phosphotransferase | H+ + Phosphoenolpyruvate + GDP -> Pyruvate + GTP | cytosol | 2.7.1.40 | MAHDIM_07585 | -
CTP:pyruvate 2-O-phosphotransferase | H+ + Phosphoenolpyruvate + CDP -> Pyruvate + CTP | cytosol | 2.7.1.40 | MAHDIM_07585 | -
UTP:pyruvate 2-O-phosphotransferase | H+ + UDP + Phosphoenolpyruvate -> Pyruvate + UTP | cytosol | 2.7.1.40 | MAHDIM_07585 | -
ITP:pyruvate 2-O-phosphotransferase | H+ + Phosphoenolpyruvate + IDP -> Pyruvate + ITP | cytosol | 2.7.1.40 | MAHDIM_07585 | -
dATP:pyruvate 2-O-phosphotransferase | H+ + Phosphoenolpyruvate + dADP -> Pyruvate + dATP | cytosol | 2.7.1.40 | MAHDIM_07585 | -
dGTP:pyruvate 2-O-phosphotransferase | H+ + Phosphoenolpyruvate + dGDP -> Pyruvate + dGTP | cytosol | 2.7.1.40 | MAHDIM_07585 | -
NTP:pyruvate O2-phosphotransferase | H+ + Phosphoenolpyruvate + NDP -> Pyruvate + NTP | cytosol | 2.7.1.40 | MAHDIM_07585 | -
ATP:D-fructose 1-phosphotransferase | ATP + D-Fructose -> H+ + ADP + D-fructose-1-phosphate | cytosol | 2.7.1.3 | - | -
D-Fructose 1-phosphate D-glyceraldehyde-3-phosphate-lyase | D-fructose-1-phosphate <-> Glycerone-phosphate + D-Glyceraldehyde | cytosol | 4.1.2.13, 4.1.2.7 | MAHDIM_11065 | -
D-glyceraldehyde-3-phosphate aldose-ketose-isomerase | Glyceraldehyde3-phosphate <-> Glycerone-phosphate | cytosol | 5.3.1.1 | MAHDIM_06465 | -
D-fructose-1,6-bisphosphate D-glyceraldehyde-3-phosphate-lyase (glycerone-phosphate-forming) | D-fructose-1,6-bisphosphate <-> Glycerone-phosphate + Glyceraldehyde3-phosphate | cytosol | 4.1.2.13, 4.1.2.7 | MAHDIM_11065 | -
Sedoheptulose 1,7-bisphosphate D-glyceraldehyde-3-phosphate-lyase | Sedoheptulose 1,7-bisphosphate <-> D-Erythrose4-phosphate + Glycerone-phosphate | cytosol | 4.1.2.13, 4.1.2.7 | MAHDIM_11065 | -
beta-D-fructose-1,6-bisphosphate D-glyceraldehyde-3-phosphate-lyase (glycerone-phosphate-forming) | 1,6-di-O-phosphonato-beta-D-fructofuranose <-> Glycerone-phosphate + Glyceraldehyde3-phosphate | cytosol | 4.1.2.13, 4.1.2.7 | MAHDIM_11065 | -
D-Glyceraldehyde-3-phosphate:NAD+ oxidoreductase(phosphorylating) | Phosphate + NAD + Glyceraldehyde3-phosphate <-> H+ + NADH + 1,3-Bisphospho-D-glycerate | cytosol | 1.2.1.12 | MAHDIM_03160 or MAHDIM_12715 | -
ATP:3-phospho-D-glycerate 1-phosphotransferase | 3-Phosphoglycerate + ATP <-> ADP + 1,3-Bisphospho-D-glycerate | cytosol | 2.7.2.3 | MAHDIM_01840 | -
ATP:D-glyceraldehyde 3-phosphotransferase | ATP + D-Glyceraldehyde -> H+ + ADP + Glyceraldehyde3-phosphate | cytosol | 2.7.1.28 | - | -
2,3-bisphospho-D-glycerate 2-phosphohydrolase | H2O + DPG -> Phosphate + 2 H+ + 3-Phosphoglycerate | cytosol | 5.4.2.11, 3.1.3.13 | MAHDIM_02330 | -
2-Phospho-D-glycerate 2,3-phosphomutase | 2-Phospho-D-glycerate <-> 3-Phosphoglycerate | cytosol | 5.4.2.11, 3.1.3.13 | MAHDIM_02330 | -
ATP:sedoheptulose 1-phosphotransferase | ATP + Volemulose -> ADP + Sedoheptulose 1-phosphate | cytosol | 2.7.1.3 | - | -
3-Phospho-D-erythronate hydro-lyase | 3-Phospho-D-erythronate <-> H2O + Phosphoenol-4-deoxy-3-tetrulosonate | cytosol | 4.2.1.11 | MAHDIM_02005 or MAHDIM_03710 | -
ATP:sedoheptulose 1-phosphotransferase | ATP + beta-D-Sedoheptulose -> ADP + Sedoheptulose 1-phosphate | cytosol | 2.7.1.3 | - | -

Genes: MAHDIM_07585, MAHDIM_02005, MAHDIM_03710, MAHDIM_06465, MAHDIM_03160, MAHDIM_12715, MAHDIM_11065, MAHDIM_01840, MAHDIM_02330

Subsystem: PWY-8404